AGORA2 Staphylococcus aureus PPUKM 377 2009: Lysine metabolism
Organism: Staphylococcus aureus PPUKM 377 2009
8 reactions and 10 genes.

- L-Aspartate 4-semialdehyde + Pyruvate <-> 4-hydroxy-tetrahydrodipicolinate + H2O + H+ in the cytosol. 4-hydroxy-tetrahydrodipicolinate synthase, encoded by 1235277.3.1367.peg or 1235277.3.1368.peg.
- 4-hydroxy-tetrahydrodipicolinate + H+ + NADH <-> H2O + NAD+ + 2,3,4,5-Tetrahydrodipicolinate in the cytosol. 4-hydroxy-tetrahydrodipicolinate reductase, encoded by 1235277.3.1369.peg.
- L-glutamate + H2O + H+ + 2,3,4,5-Tetrahydrodipicolinate -> LL-2,6-Diaminoheptanedioate + 2-Oxoglutarate in the cytosol. L,L-diaminopimelate aminotransferase (irreversible), encoded by 1235277.3.1370.peg.
- LL-2,6-Diaminoheptanedioate <-> meso-2,6-Diaminoheptanedioate in the cytosol. diaminopimelate epimerase (EC 5.1.1.7), encoded by C768_RS0106610. MetaNetX MNXR1432.
- meso-2,6-Diaminoheptanedioate + H+ -> CO2 + L-lysine in the cytosol. diaminopimelate decarboxylase (EC 4.1.1.20), encoded by 1235277.3.1662_21.peg. MetaNetX MNXR1430.
- H+ + L-lysine -> 1,5-Diaminopentane + CO2 in the cytosol. lysine decarboxylase (EC 4.1.1.18), encoded by C768_RS0102145. MetaNetX MNXR3346.
- 2-Oxoglutarate + N6-Acetyl-LL-2,6-diaminoheptanedioate <-> N Acetyl L 2 amino 6 oxopimelate + L-glutamate in the cytosol. Acetyl-L,L-diaminopimelate aminotransferase (EC 2.6.1.-), encoded by 1235277.3.1371.peg or 1235277.3.522.peg. MetaNetX MNXR36038.
- H2O + N6-Acetyl-LL-2,6-diaminoheptanedioate -> LL-2,6-Diaminoheptanedioate + Acetate in the cytosol. N-acetyl-L,L-diaminopimelate deacetylase irreversible, encoded by 1235277.3.1372_18.peg.